KBase model GCF_000011965.2: Phenylalanine metabolism
Organism: Ruegeria pomeroyi DSS-3
6 reactions and 15 genes.
The model file names no subsystems; reactions are grouped by the subsystem or pathway that their identifiers have in BiGG, VMH, KEGG or MetaCyc, so a group may be only a fragment of its pathway.

1. 2-phenylacetamide amidohydrolase (rxn01843_c0), EC 3.5.1.4
   H2O + H+ + 2-Phenylacetamide <-> NH3 + PACT  (cytosol)
   Genes: SPO_RS00350

2. Phenylacetate:CoA ligase (rxn01842_c0), EC 6.2.1.30
   ATP + CoA + PACT -> PPi + AMP + 2 H+ + Phenylacetyl-CoA  (cytosol)
   Genes: SPO_RS03745

3. L-phenylalanine carboxy-lyase (phenylethylamine-forming) (rxn00497_c0), EC 4.1.1.28, 4.1.1.53
   L-Phenylalanine + H+ -> CO2 + Phenethylamine  (cytosol)
   Genes: SPO_RS18705

4. (S)-3-hydroxyacyl-CoA:NAD+ oxidoreductase (rxn04750_c0), EC 1.1.1.157, 1.1.1.35
   NAD + 4 H+ + (3S)-3-Hydroxyadipyl-CoA <-> NADH + 3-Oxoadipyl-CoA  (cytosol)
   Genes: SPO_RS14810 and SPO_RS07320 and SPO_RS21975 and SPO_RS03895 and SPO_RS07475 and SPO_RS03730 and SPO_RS13720

5. L-Phenylalanine:2-oxoglutarate aminotransferase (rxn00493_c0), EC 2.6.1.1, 2.6.1.5, 2.6.1.57
   2-Oxoglutarate + L-Phenylalanine <-> L-Glutamate + Phenylpyruvate  (cytosol)
   Genes: SPO_RS18880 or (SPO_RS07480 and SPO_RS16095 and SPO_RS15345) or (SPO_RS15345 and SPO_RS18880)

6. Phenylpyruvate:oxygen oxidoreductase (hydroxylating,decarboxylating) (rxn00999_c0), EC 1.13.11.27
   O2 + Phenylpyruvate -> CO2 + 2-Hydroxyphenylacetate  (cytosol)
   Genes: SPO_RS07275

Genes: SPO_RS00350, SPO_RS07275, SPO_RS03745, SPO_RS18705, SPO_RS14810, SPO_RS07320, SPO_RS21975, SPO_RS03895, SPO_RS07475, SPO_RS03730, SPO_RS13720, SPO_RS18880, SPO_RS07480, SPO_RS16095, SPO_RS15345